Urea cycle in Escherichia coli O111 H8 str CVM9602
Subsystem of AGORA2 Escherichia coli O111 H8 str CVM9602, a genome-scale metabolic model of Escherichia coli O111 H8 str CVM9602, version 2.01. It holds 7 reactions and 10 genes.

- Acetyl-CoA + L-glutamate → N-acetyl-L-glutamate(2-) + Coenzyme A + proton in the cytosol. N-acetylglutamate synthase (EC 2.3.1.1), encoded by 1165942.3.4957_1.peg. MetaNetX MNXR30582.
- N(2)-acetyl-L-ornithine + Water ⇌ Acetate + Ornithine in the cytosol. Acetylornithine deacetylase, reversible (EC 3.5.1.14, 3.5.1.16), encoded by 1165942.3.1014_10.peg or 1165942.3.3205.peg or 1165942.3.4649_14.peg or 1165942.3.635_14.peg. MetaNetX MNXR30607.
- Carbamoyl phosphate + Ornithine ⇌ L-citrulline + proton + hydrogenphosphate in the cytosol. ornithine carbamoyltransferase (EC 2.1.3.3), encoded by 1165942.3.1234_21.peg. MetaNetX MNXR51003.
- proton + Ornithine → Carbon dioxide + Putrescine in the cytosol. Ornithine Decarboxylase (EC 4.1.1.17), encoded by BC49_RS05895 or BC49_RS13280. Rhea 22967; KEGG R00670; MetaNetX MNXR102209.
- S-Adenosylmethioninamine + Putrescine → 5-Methylthioadenosine + proton + Spermidine in the cytosol. Spermidine Synthase (EC 2.5.1.16), encoded by BC49_RS23910. KEGG R01920; MetaNetX MNXR95860.
- 2-acetamido-5-oxopentanoate + Nicotinamide adenine dinucleotide phosphate + hydrogenphosphate ⇌ N-acetyl-L-gamma-glutamyl phosphate(3-) + proton + Nicotinamide adenine dinucleotide phosphate - reduced in the cytosol. N-acetyl-g-glutamyl-phosphate reductase (EC 1.2.1.38), encoded by 1165942.3.3112_5.peg. MetaNetX MNXR571.
- L-Glutamate 5-semialdehyde → 1-Pyrroline-5-carboxylate + Water + proton in the cytosol. L-Glutamate 5-Semialdehyde Dehydratase (Spontaneous), no gene assigned. Rhea 28237; KEGG R03314; MetaNetX MNXR99897.